iRH830_sap_KO_aspta.smbl (St659/SodalisFBAEvolution), a genome-scale metabolic model of an organism or community that the file does not name: subsystems with one or two reactions
The model file names no subsystems; reactions are grouped by the subsystem or pathway that their identifiers have in BiGG, VMH, KEGG or MetaCyc, so a group may be only a fragment of its pathway.

Alternate Carbon source
- D Galactosamine 6 phosphate C6H14NO8P + H2O => Ammonium + D-Tagatose 6-phosphate in the cytosol. D Galactosamine 6 phosphate isomerase, no gene assigned.

Alternate Carbon
- Trans-Aconitate + S-Adenosyl-L-methionine => E-3-carboxy-2-pentenedioate 6-methyl ester + S-Adenosyl-L-homocysteine in the cytosol. Trans-aconitate methyltransferase (EC 2.1.1.144), no gene assigned.

ATP-driven transport
- L-Arginine [extracellular space] + ATP C10H12N5O13P3 [cytosol] + H2O [cytosol] => ADP C10H12N5O10P2 [cytosol] + L-Arginine [cytosol] + H+ [cytosol] + Phosphate [cytosol]. L-arginine transport via ABC system (EC 3.6.3.21), no gene assigned.

Glycine, serine and threonine metabolism
- Betaine aldehyde + H2O + NAD+ => Glycine betaine + 2 H+ + NADH in the cytosol. Betaine-aldehyde dehydrogenase (EC 1.2.1.8), no gene assigned.

Alternate Carbon and Nitrogen source, Amines and Polyamines Metabolism
- Betaine aldehyde + H2O + NADP+ => Glycine betaine + 2 H+ + NADPH in the cytosol. Betaine-aldehyde dehydrogenase (EC 1.2.1.8), no gene assigned.

ROS Detoxification
- 2 Hydrogen peroxide => 2 H2O + O2 in the cytosol. Catalase (EC 1.11.1.21, 1.11.1.6), no gene assigned.
- 2 H+ + 2 Superoxide anion => Hydrogen peroxide + O2 in the cytosol. Superoxide dismutase (EC 1.15.1.1), no gene assigned.

Sulfite metabolism
- Hydrogen cyanide + Thiosulfate => H+ + Sulfite + Thiocyanate in the cytosol. Cyanide sulfurtransferase (EC 2.8.1.1), no gene assigned.

Secondary transporters
- 2-Dehydro-3-deoxy-D-gluconate [extracellular space] + H+ [extracellular space] <=> 2-Dehydro-3-deoxy-D-gluconate [cytosol] + H+ [cytosol]. 2-dehydro-3-deoxy-D-gluconate transport via proton symport, reversible, no gene assigned.

Amino acids and related molecules
- N Formyl L methionine C6H10NO3S + H2O => Formate + L-Methionine in the cytosol. Formylmethionine deformylase (EC 3.5.1.31), no gene assigned.

Putative Transporters
- D-Galactarate [extracellular space] + H+ [extracellular space] <=> D-Galactarate [cytosol] + H+ [cytosol]. D-galactarte transport via proton symport, reversible, no gene assigned.
- D-Glucarate [extracellular space] + H+ [extracellular space] => D-Glucarate [cytosol] + H+ [cytosol]. D-glucarate transport via proton symport, reversible, no gene assigned.

Glyoxylate Metabolism
- ATP C10H12N5O13P3 + (R)-Glycerate => 3-Phospho-D-glycerate + ADP C10H12N5O10P2 + H+ in the cytosol. Glycerate kinase (EC 2.7.1.31), no gene assigned.

Glutathione metabolism
- 2 Reduced glutathione + Hydrogen peroxide => Oxidized glutathione + 2 H2O in the cytosol. Glutathione peridoxase (EC 1.11.1.9), no gene assigned.

Butanoate metabolism
- CO2 + H2O <=> H+ + Bicarbonate in the cytosol. HCO3 equilibration reaction (EC 4.2.1.1), no gene assigned.

Murein Biosynthesis
- Three linked disacharide pentapeptide murein units (uncrosslinked, middle of chain) => 2 D-Alanine + Three disacharide linked murein units (pentapeptide crosslinked tetrapeptide (A2pm->D-ala) tetrapeptide corsslinked tetrapeptide (A2pm->D-ala)) (middle of chain) in the periplasm. Murein crosslinking transpeptidase 1A:(A2pm->D-ala) (periplasm), no gene assigned.
- H2O + Two linked disacharide pentapeptide and tripeptide murein units (uncrosslinked, middle of chain) => D-Alanine + Two linked disacharide tetrapeptide and tripeptide murein units (uncrosslinked, middle of chain) in the periplasm. Murein D,D-carboxypeptidase (murein5p3p) (periplasm) (EC 3.4.16.4), no gene assigned.

Polyprenyl Metabolism
- 2-C-methyl-D-erythritol 2,4-cyclodiphosphate + H+ => 1-hydroxy-2-methyl-2-(E)-butenyl 4-diphosphate + H2O in the cytosol. 2C-methyl-D-erythritol 2,4 cyclodiphosphate dehydratase, no gene assigned.

Propanoate metabolism
- Cis-2-Methylaconitate + H2O <=> Methylisocitrate in the cytosol. 2-methylisocitrate dehydratase, no gene assigned.

Oxidoreduction of electron transfer metabolites
- 4.5 H+ [cytosol] + NADH [cytosol] + Ubiquinone-8 [cytosol] => 3.5 H+ [extracellular space] + NAD+ [cytosol] + Ubiquinol-8 [cytosol]. NADH dehydrogenase (ubiquinone-8 & 3.5 protons) (EC 1.6.5.3), no gene assigned.

Biomass and maintenance functions
- ATP C10H12N5O13P3 + H2O => ADP C10H12N5O10P2 + H+ + Phosphate in the cytosol. Nucleoside-triphosphatase (ATP) (EC 3.6.1.15, 3.6.1.3, 3.6.1.5), no gene assigned.
- ATP C10H12N5O13P3 + H2O => ADP C10H12N5O10P2 + H+ + Phosphate in the cytosol. ATP maintenance requirement (EC 3.6.1.15, 3.6.1.3, 3.6.1.5), no gene assigned.

Vitamin B6 metabolism
- O2 + Pyridoxine 5'-phosphate => Hydrogen peroxide + Pyridoxal 5'-phosphate in the cytosol. Pyridoxine 5'-phosphate oxidase, no gene assigned.

Respiration
- ATP C10H12N5O13P3 + Diphosphate => ADP C10H12N5O10P2 + Inorganic triphosphate in the cytosol. Polyphosphate kinase, no gene assigned.
- ATP C10H12N5O13P3 + Phosphate <=> ADP C10H12N5O10P2 + Diphosphate in the cytosol. Polyphosphate kinase, no gene assigned.

Peptidoglycan Metabolism
- Undecaprenyl-diphospho-N-acetylmuramoyl-(N-acetylglucosamine)-L-ala-D-glu-meso-2,6-diaminopimeloyl-D-ala-D-ala => H+ + Peptidoglycan subunit of Escherichia coli + Undecaprenyl diphosphate in the cytosol. Peptidoglycan subunit synthesis, no gene assigned.

Fructose and mannose metabolism
- H+ [extracellular space] + L-Rhamnose [extracellular space] => H+ [cytosol] + L-Rhamnose [cytosol]. L-rhamnose transport via proton symport, no gene assigned.

PEP-dependent transporter
- Phosphoenolpyruvate [cytosol] + D-Sorbitol [extracellular space] => Pyruvate [cytosol] + D-Sorbitol 6-phosphate [cytosol]. D-sorbitol transport via PEP:Pyr PTS, no gene assigned.

Cofactor and Prosthetic Group Metabolism
- Hydrogen peroxide + Reduced thioredoxin => 2 H2O + Oxidized thioredoxin in the cytosol. Hydrogen peroxide reductase (thioredoxin) (EC 1.11.1.15, 1.11.1.16), no gene assigned.

Glycine, serine, alanine, and threonine metabolism
- L-Threonine <=> Acetaldehyde + Glycine in the cytosol. Threonine aldolase, no gene assigned.

Starch and sucrose metabolism
- H2O + Trehalose => 2 D-Glucose in the extracellular space. Alpha,alpha-trehalase (EC 3.2.1.28), no gene assigned.

Glyoxylate and dicarboxylate metabolism
- 2-Hydroxy-3-oxopropanoate + H+ + NADH => (R)-Glycerate + NAD+ in the cytosol. Tartronate semialdehyde reductase, no gene assigned.